A KEGG organism pathway
Organism: Lactiplantibacillus plantarum subsp. plantarum P-8 (Prokaryotes > Bacteria > Bacilli > Lactiplantibacillus)
Projected from a reference pathway through KEGG orthologs, so not all of it need apply to this organism.

Genes
  LBP_cr0012: 16S ribosomal RNA [K01977]
  LBP_cr0013: 16S ribosomal RNA [K01977]
  LBP_cr0014: 16S ribosomal RNA [K01977]
  LBP_cr0015: 16S ribosomal RNA [K01977]
  LBP_cr0016: 16S ribosomal RNA [K01977]
  LBP_cr0007: 23S ribosomal RNA [K01980]
  LBP_cr0008: 23S ribosomal RNA [K01980]
  LBP_cr0009: 23S ribosomal RNA [K01980]
  LBP_cr0010: 23S ribosomal RNA [K01980]
  LBP_cr0011: 23S ribosomal RNA [K01980]
  LBP_cr0001: 5S ribosomal RNA [K01985]
  LBP_cr0002: 5S ribosomal RNA [K01985]
  LBP_cr0003: 5S ribosomal RNA [K01985]
  LBP_cr0004: 5S ribosomal RNA [K01985]
  LBP_cr0005: 5S ribosomal RNA [K01985]
  LBP_cr0006: 5S ribosomal RNA [K01985]
  LBP_cg1463: 30S ribosomal protein S1 [K02945]
  LBP_cg1614: 30S ribosomal protein S2 [K02967]
  LBP_cg0817: 30S ribosomal protein S3 [K02982]
  LBP_cg1912: 30S ribosomal protein S4 [K02986]
  LBP_cg0828: 30S ribosomal protein S5 [K02988]
  LBP_cg0008: 30S ribosomal protein S6 [K02990]
  LBP_cg0808: 30S ribosomal protein S7 [K02992]
  LBP_cg0825: 30S ribosomal protein S8 [K02994]
  LBP_cg0850: 30S ribosomal protein S9 [K02996]
  LBP_cg0810: 30S ribosomal protein S10 [K02946]
  LBP_cg0835: 30S ribosomal protein S11 [K02948]
  LBP_cg0807: 30S ribosomal protein S12 [K02950]
  LBP_cg0834: 30S ribosomal protein S13 [K02952]
  LBP_cg0824: 30S ribosomal protein S14 type Z [K02954]
  LBP_cg1808: 30S ribosomal protein S14 [K02954]
  LBP_cg1732: 30S ribosomal protein S15 [K02956]
  LBP_cg1251: 30S ribosomal protein S16 [K02959]
  LBP_cg0820: 30S ribosomal protein S17 [K02961]
  LBP_cg0010: 30S ribosomal protein S18 [K02963]
  LBP_cg0815: 30S ribosomal protein S19 [K02965]
  LBP_cg1733: 30S ribosomal protein S20 [K02968]
  LBP_cg1555: Ribosomal protein S21 [K02970]
  LBP_cg0500: 50S ribosomal protein L1 [K02863]
  LBP_cg0814: 50S ribosomal protein L2 [K02886]
  LBP_cg0811: 50S ribosomal protein L3 [K02906]
  LBP_cg0812: 50S ribosomal protein L4 [K02926]
  LBP_cg0823: 50S ribosomal protein L5 [K02931]
  LBP_cg0826: 50S ribosomal protein L6 [K02933]
  LBP_cg0012: 50S ribosomal protein L9 [K02939]
  LBP_cg0501: 50S ribosomal protein L10 [K02864]
  LBP_cg0499: 50S ribosomal protein L11 [K02867]
  LBP_cg0502: 50S ribosomal protein L7/L12 [K02935]
  LBP_cg0849: 50S ribosomal protein L13 [K02871]
  LBP_cg0821: 50S ribosomal protein L14 [K02874]
  LBP_cg0830: 50S ribosomal protein L15 [K02876]
  LBP_cg0818: 50S ribosomal protein L16 [K02878]
  LBP_cg0837: 50S ribosomal protein L17 [K02879]
  LBP_cg0827: 50S ribosomal protein L18 [K02881]
  LBP_cg1255: 50S ribosomal protein L19 [K02884]
  LBP_cg1147: 50S ribosomal protein L20 [K02887]
  LBP_cg1209: 50S ribosomal protein L21 [K02888]
  LBP_cg0816: 50S ribosomal protein L22 [K02890]
  LBP_cg0813: 50S ribosomal protein L23 [K02892]
  LBP_cg0822: 50S ribosomal protein L24 [K02895]
  LBP_cg1211: 50S ribosomal protein L27 [K02899]
  LBP_cg1240: 50S ribosomal protein L28 [K02902]
  LBP_cg0819: 50S ribosomal protein L29 [K02904]
  LBP_cg0829: 50S ribosomal protein L30 [K02907]
  LBP_cg0403: 50S ribosomal protein L31 type B [K02909]
  LBP_cg0495: 50S ribosomal protein L33 [K02913]
  LBP_cg1146: 50S ribosomal protein L35 [K02916]

Name of this pathway: Ribosome - Lactiplantibacillus plantarum subsp. plantarum P-8
KEGG pathway lpr03010
Class: Genetic Information Processing > Translation
